Path2Models BMID000000142757: Glycerolipid metabolism
Organism: Rickettsia prowazekii str. NMRC Madrid E
1 reaction and 1 gene.
The model assigns no subsystems; reactions are grouped by the KEGG pathway of their KEGG reaction, so a group may be only a fragment of its pathway. Arrows are two-way because the pipeline did not curate directions.

1. acyl-CoA:1-acyl-sn-glycerol-3-phosphate 2-O-acyltransferase, EC 2.3.1.51
   a 1,2-diacylglycerol-3-phosphate + CoA ⇌ 1-acyl-sn-glycerol 3-phosphate + acyl-CoA  (intracellular)
   Genes: H374_5990